Pathway: Metabolic pathways - Streptomyces sp. Go40/10 (part 4 of 6)
KEGG pathway stgo01100
Organism: Streptomyces sp. Go40/10 (Prokaryotes > Bacteria > Actinomycetota > Streptomyces)
Derived from the reference map by orthology, which does not show that the pathway is active here.
Only part of this genome's gene assignments is listed here.

Further reactions
D-Erythrose 4-phosphate + Glycerone phosphate <=> Sedoheptulose 1,7-bisphosphate. Sedoheptulose 1,7-bisphosphate <=> Glycerone phosphate + D-Erythrose 4-phosphate (R01829, EC 4.1.2.13). Catalysed by fructose-bisphosphate aldolase, class II: fbaA, KBP30_35200.
5'-Methylthioadenosine <=> S-Methyl-5-thio-D-ribose 1-phosphate. 5'-Methylthioadenosine + Orthophosphate <=> Adenine + S-Methyl-5-thio-D-ribose 1-phosphate (R01402, EC 2.4.2.28). Catalysed by 5'-methylthioadenosine phosphorylase: KBP30_23655.
S-Methyl-5-thio-D-ribose 1-phosphate <=> S-Methyl-5-thio-D-ribulose 1-phosphate (R04420, EC 5.3.1.23). Catalysed by methylthioribose-1-phosphate isomerase: mtnA (KBP30_24570).
S-Methyl-5-thio-D-ribulose 1-phosphate <=> 2,3-Diketo-5-methylthiopentyl-1-phosphate. S-Methyl-5-thio-D-ribulose 1-phosphate <=> 2,3-Diketo-5-methylthiopentyl-1-phosphate + H2O (R07392, EC 4.2.1.109). Catalysed by methylthioribulose-1-phosphate dehydratase: mtnB (KBP30_31840).
2,3-Diketo-5-methylthiopentyl-1-phosphate <=> 1,2-Dihydroxy-5-(methylthio)pent-1-en-3-one. 2,3-Diketo-5-methylthiopentyl-1-phosphate + H2O <=> 1,2-Dihydroxy-5-(methylthio)pent-1-en-3-one + Orthophosphate (R07395, EC 3.1.3.77). Catalysed by enolase-phosphatase E1: mtnC (KBP30_31845).
Cobalt-sirohydrochlorin <=> Cobalt-factor III. Cobalt-sirohydrochlorin + S-Adenosyl-L-methionine <=> Cobalt-factor III + S-Adenosyl-L-homocysteine (R05808, EC 2.1.1.151). Catalysed by precorrin-2/cobalt-factor-2 C20-methyltransferase: cobI (KBP30_30840).
Cobalt-factor III <=> Cobalt-precorrin 4. S-Adenosyl-L-methionine + Cobalt-factor III + Reduced acceptor <=> S-Adenosyl-L-homocysteine + Cobalt-precorrin 4 + Acceptor (R11580, EC 2.1.1.272). Catalysed by cobalt-precorrin 5A hydrolase / cobalt-factor III methyltransferase / precorrin-3B C17-methyltransferase: cobJ (KBP30_30820).
Cobalt-precorrin 4 <=> Cobalt-precorrin 5A. Cobalt-precorrin 4 + S-Adenosyl-L-methionine <=> Cobalt-precorrin 5A + S-Adenosyl-L-homocysteine (R05810, EC 2.1.1.271). Catalysed by precorrin-4/cobalt-precorrin-4 C11-methyltransferase: cobM (KBP30_30830).
Cobalt-precorrin 5A <=> Cobalt-precorrin 5B. Cobalt-precorrin 5A + H2O <=> Cobalt-precorrin 5B + Acetaldehyde (R07772, EC 3.7.1.12). Catalysed by cobalt-precorrin 5A hydrolase / cobalt-factor III methyltransferase / precorrin-3B C17-methyltransferase: cobJ.
Cobalt-dihydro-precorrin 6 <=> Cobalt-precorrin 7. Cobalt-dihydro-precorrin 6 + S-Adenosyl-L-methionine <=> Cobalt-precorrin 7 + S-Adenosyl-L-homocysteine + CO2 (R07774, EC 2.1.1.196). Catalysed by precorrin-6B C5,15-methyltransferase / cobalt-precorrin-6B C5,C15-methyltransferase: cbiE (KBP30_30825), cbiE (KBP30_32490).
Cobalt-precorrin 7 <=> Cobalt-precorrin 8. Cobalt-precorrin 7 + S-Adenosyl-L-methionine <=> Cobalt-precorrin 8 + S-Adenosyl-L-homocysteine (R07775, EC 2.1.1.289). Catalysed by precorrin-6B C5,15-methyltransferase / cobalt-precorrin-6B C5,C15-methyltransferase: cbiE.
15-cis-Phytoene <=> all-trans-Phytofluene. 15-cis-Phytoene + Acceptor <=> all-trans-Phytofluene + Reduced acceptor (R09692, EC 1.3.99.28, 1.3.99.29, 1.3.99.31). Catalysed by phytoene desaturase: crtI (KBP30_38330).
all-trans-Phytofluene <=> all-trans-zeta-Carotene. all-trans-Phytofluene + Acceptor <=> all-trans-zeta-Carotene + Reduced acceptor (R04787, EC 1.3.99.28, 1.3.99.29, 1.3.99.31). Catalysed by phytoene desaturase: crtI.
all-trans-zeta-Carotene <=> all-trans-Neurosporene. all-trans-zeta-Carotene + Reduced acceptor + Oxygen <=> all-trans-Neurosporene + 2 H2O + Acceptor (R04798, EC 1.3.99.26, 1.3.99.28, 1.3.99.31). Catalysed by phytoene desaturase: crtI.
all-trans-Neurosporene <=> Lycopene. all-trans-Neurosporene + Reduced acceptor + Oxygen <=> Lycopene + Acceptor + 2 H2O (R04800, EC 1.3.99.26, 1.3.99.31). Catalysed by phytoene desaturase: crtI.
(1R,6R)-6-Hydroxy-2-succinylcyclohexa-2,4-diene-1-carboxylate <=> 2-Succinylbenzoate. 2-Succinylbenzoate + H2O <=> (1R,6R)-6-Hydroxy-2-succinylcyclohexa-2,4-diene-1-carboxylate (R04031, EC 4.2.1.113). Catalysed by o-succinylbenzoate synthase: menC (KBP30_24935).
Precorrin 2 <=> Precorrin 3A. S-Adenosyl-L-methionine + Precorrin 2 <=> S-Adenosyl-L-homocysteine + Precorrin 3A + H+ (R03948, EC 2.1.1.130). Catalysed by precorrin-2/cobalt-factor-2 C20-methyltransferase: cobI.
Precorrin 3B <=> Precorrin 4. S-Adenosyl-L-methionine + Precorrin 3B <=> S-Adenosyl-L-homocysteine + Precorrin 4 (R05180, EC 2.1.1.131). Catalysed by cobalt-precorrin 5A hydrolase / cobalt-factor III methyltransferase / precorrin-3B C17-methyltransferase: cobJ.
Precorrin 4 <=> Precorrin 5. S-Adenosyl-L-methionine + Precorrin 4 <=> S-Adenosyl-L-homocysteine + Precorrin 5 (R05181, EC 2.1.1.133). Catalysed by precorrin-4/cobalt-precorrin-4 C11-methyltransferase: cobM.
Precorrin 5 <=> Precorrin 6X. Precorrin 6X + Acetate + S-Adenosyl-L-homocysteine <=> Precorrin 5 + S-Adenosyl-L-methionine + H2O (R05219, EC 2.1.1.152). Catalysed by precorrin-6A synthase: cobF (KBP30_07275).
Precorrin 6Y <=> Precorrin 8X. 2 S-Adenosyl-L-methionine + Precorrin 6Y <=> 2 S-Adenosyl-L-homocysteine + Precorrin 8X + CO2 (R05149, EC 2.1.1.132). Catalysed by precorrin-6B C5,15-methyltransferase / cobalt-precorrin-6B C5,C15-methyltransferase: cbiE.
alpha-D-Glucose 6-phosphate <=> beta-D-Glucose 6-phosphate (R02739, EC 5.3.1.9). Catalysed by glucose-6-phosphate isomerase: pgi.
Malonyl-[acp] methyl ester <=> 3-Ketoglutaryl-[acp] methyl ester. Malonyl-[acp] methyl ester + Malonyl-[acyl-carrier protein] <=> 3-Ketoglutaryl-[acp] methyl ester + CO2 + Acyl-carrier protein (R10115, EC 2.3.1.179). Catalysed by 3-oxoacyl-[acyl-carrier-protein] synthase II: KBP30_21280.
3-Ketoglutaryl-[acp] methyl ester <=> 3-Hydroxyglutaryl-[acp] methyl ester. 3-Ketoglutaryl-[acp] methyl ester + NADPH + H+ <=> 3-Hydroxyglutaryl-[acp] methyl ester + NADP+ (R10116, EC 1.1.1.100). Catalysed by 3-oxoacyl-[acyl-carrier protein] reductase: fabG.
Glutaryl-[acp] methyl ester <=> 3-Ketopimeloyl-[acp] methyl ester. Glutaryl-[acp] methyl ester + Malonyl-[acyl-carrier protein] <=> 3-Ketopimeloyl-[acp] methyl ester + CO2 + Acyl-carrier protein (R10119, EC 2.3.1.179). Catalysed by 3-oxoacyl-[acyl-carrier-protein] synthase II: KBP30_21280.
3-Ketopimeloyl-[acp] methyl ester <=> 3-Hydroxypimeloyl-[acp] methyl ester. 3-Ketopimeloyl-[acp] methyl ester + NADPH + H+ <=> 3-Hydroxypimeloyl-[acp] methyl ester + NADP+ (R10120, EC 1.1.1.100). Catalysed by 3-oxoacyl-[acyl-carrier protein] reductase: fabG.
5-Amino-6-(1-D-ribitylamino)uracil + L-3,4-Dihydroxybutan-2-one 4-phosphate <=> 6,7-Dimethyl-8-(D-ribityl)lumazine. 5-Amino-6-(1-D-ribitylamino)uracil + L-3,4-Dihydroxybutan-2-one 4-phosphate <=> 6,7-Dimethyl-8-(D-ribityl)lumazine + 2 H2O + Orthophosphate (R04457, EC 2.5.1.78). Catalysed by 6,7-dimethyl-8-ribityllumazine synthase: ribH (KBP30_33075).
2-Polyprenyl-6-hydroxyphenol <=> 2-Polyprenyl-6-methoxyphenol. 2-Polyprenyl-6-hydroxyphenol + S-Adenosyl-L-methionine <=> 2-Polyprenyl-6-methoxyphenol + S-Adenosyl-L-homocysteine (R08769, EC 2.1.1.222). Catalysed by 2-polyprenyl-6-hydroxyphenyl methylase / 3-demethylubiquinone-9 3-methyltransferase: KBP30_01475.
3-Demethylubiquinol <=> Ubiquinol. S-Adenosyl-L-methionine + 3-Demethylubiquinol <=> S-Adenosyl-L-homocysteine + Ubiquinol (R12657, EC 2.1.1.64). Catalysed by 2-polyprenyl-6-hydroxyphenyl methylase / 3-demethylubiquinone-9 3-methyltransferase: KBP30_01475.
UDP-glucose <=> UDP-glucuronate. UDP-glucose + H2O + 2 NAD+ <=> UDP-glucuronate + 2 NADH + 2 H+ (R00286, EC 1.1.1.22). Catalysed by UDPglucose 6-dehydrogenase: KBP30_03360, KBP30_24375.
Cob(II)yrinate a,c diamide <=> Adenosyl cobyrinate a,c diamide. 2 ATP + 2 Cob(II)yrinate a,c diamide + [Reduced NADPH---hemoprotein reductase] <=> 2 Triphosphate + 2 Adenosyl cobyrinate a,c diamide + [Oxidized NADPH---hemoprotein reductase] (R12184, EC 2.5.1.17). Catalysed by cob(I)alamin adenosyltransferase: cobO (KBP30_30850).
Dimethylbenzimidazole <=> N1-(5-Phospho-alpha-D-ribosyl)-5,6-dimethylbenzimidazole. Nicotinate D-ribonucleotide + Dimethylbenzimidazole <=> Nicotinate + N1-(5-Phospho-alpha-D-ribosyl)-5,6-dimethylbenzimidazole + H+ (R04148, EC 2.4.2.21). Catalysed by nicotinate-nucleotide--dimethylbenzimidazole phosphoribosyltransferase: cobT (KBP30_28855), cobT (KBP30_32495).
3,4-Dihydroxy-L-phenylalanine <=> 4,5-seco-Dopa. 3,4-Dihydroxy-L-phenylalanine + Oxygen <=> 4,5-seco-Dopa (R08836, EC 1.13.11.-). Catalysed by 4,5-DOPA dioxygenase extradiol: KBP30_23575.
Coproporphyrinogen III <=> Coproporphyrin III. Coproporphyrinogen III + 3 Oxygen <=> Coproporphyrin III + 3 Hydrogen peroxide (R04178, EC 1.3.3.15). Catalysed by protoporphyrinogen/coproporphyrinogen III oxidase: hemG.
L-Tryptophan <=> L-Formylkynurenine. L-Tryptophan + Oxygen <=> L-Formylkynurenine (R00678, EC 1.13.11.11). Catalysed by tryptophan 2,3-dioxygenase: KBP30_02245, KBP30_22160, KBP30_28060.
3-Hydroxy-L-kynurenine <=> 3-Hydroxyanthranilate. 3-Hydroxy-L-kynurenine + H2O <=> 3-Hydroxyanthranilate + L-Alanine (R02668, EC 3.7.1.3). Catalysed by kynureninase: kynU (KBP30_22165).
(Z)-But-2-ene-1,2,3-tricarboxylate <=> (2S,3R)-3-Hydroxybutane-1,2,3-tricarboxylate. (2S,3R)-3-Hydroxybutane-1,2,3-tricarboxylate <=> (Z)-But-2-ene-1,2,3-tricarboxylate + H2O (R04425, EC 4.2.1.99). Catalysed by aconitate hydratase A / 2-methylisocitrate dehydratase: acnA.
Oxaloacetate <=> L-Aspartate. L-Aspartate + 2-Oxoglutarate <=> Oxaloacetate + L-Glutamate (R00355, EC 2.6.1.1). Catalysed by aspartate aminotransferase: KBP30_09645, KBP30_17615.
Pyruvate <=> L-Alanine. L-Alanine + 2-Oxoglutarate <=> Pyruvate + L-Glutamate (R00258, EC 2.6.1.2). Catalysed by alanine-synthesizing transaminase: KBP30_10095, KBP30_16185.
Tetracenomycin F2 <=> Tetracenomycin F1. Tetracenomycin F2 <=> Tetracenomycin F1 + H2O (R06699, EC 4.2.1.154). Catalysed by tetracenomycin F2 cyclase: KBP30_09390.
(6Z,9Z,12Z,15Z,18Z,21Z)-Tetracosahexaenoyl-CoA => (2E,6Z,9Z,12Z,15Z,18Z,21Z)-Tetracosaheptaenoyl-CoA. (6Z,9Z,12Z,15Z,18Z,21Z)-Tetracosahexaenoyl-CoA + Oxygen <=> (2E,6Z,9Z,12Z,15Z,18Z,21Z)-Tetracosaheptaenoyl-CoA + Hydrogen peroxide (R07934, EC 1.3.3.6). Catalysed by acyl-CoA oxidase: KBP30_00300, KBP30_41305.
(6Z,9Z,12Z,15Z,18Z)-Tetracosapentaenoyl-CoA => (2E,6Z,9Z,12Z,15Z,18Z)-Tetracosahexaenoyl-CoA. (6Z,9Z,12Z,15Z,18Z)-Tetracosapentaenoyl-CoA + Oxygen <=> (2E,6Z,9Z,12Z,15Z,18Z)-Tetracosahexaenoyl-CoA + Hydrogen peroxide (R07950, EC 1.3.3.6). Catalysed by acyl-CoA oxidase: KBP30_00300, KBP30_41305.
N-Acetyl-L-citrulline <=> L-Citrulline. N-Acetyl-L-citrulline + H2O <=> Acetate + L-Citrulline (R09107, EC 3.5.1.16). Catalysed by acetylornithine deacetylase: argE.
Indoleglycerol phosphate <=> Indole. Indoleglycerol phosphate <=> Indole + D-Glyceraldehyde 3-phosphate (R02340, EC 4.2.1.20). Catalysed by tryptophan synthase alpha chain: trpA (KBP30_29560), trpA (KBP30_41130); tryptophan synthase beta chain: trpB (KBP30_29555); tryptophan synthase beta chain: KBP30_33640.
Acetate <=> Acetyl-CoA. ATP + Acetate + CoA <=> AMP + Diphosphate + Acetyl-CoA (R00235, EC 6.2.1.1). Catalysed by acetyl-CoA synthetase: KBP30_10190, acs (KBP30_19140).
2-Amino-3-carboxymuconate semialdehyde <=> 2-Aminomuconate semialdehyde. 2-Amino-3-carboxymuconate semialdehyde <=> 2-Aminomuconate semialdehyde + CO2 (R04323, EC 4.1.1.45). Catalysed by aminocarboxymuconate-semialdehyde decarboxylase: KBP30_36215, KBP30_38140.
2-Oxo-3-hydroxy-4-phosphobutanoate <=> O-Phospho-4-hydroxy-L-threonine. O-Phospho-4-hydroxy-L-threonine + 2-Oxoglutarate <=> 2-Oxo-3-hydroxy-4-phosphobutanoate + L-Glutamate (R05085, EC 2.6.1.52). Catalysed by phosphoserine aminotransferase: serC.
6-Hydroxypseudooxynicotine <=> 2,6-Dihydroxypseudooxynicotine. 6-Hydroxypseudooxynicotine + Acceptor + H2O <=> 2,6-Dihydroxypseudooxynicotine + Reduced acceptor (R07514, EC 1.5.99.14). Catalysed by 6-hydroxypseudooxynicotine dehydrogenase subunit beta: KBP30_38135.
O-Phospho-L-serine <=> N-[(2S)-2-Amino-2-carboxyethyl]-L-glutamate. O-Phospho-L-serine + L-Glutamate <=> N-[(2S)-2-Amino-2-carboxyethyl]-L-glutamate + Orthophosphate (R11705, EC 2.5.1.140). Catalysed by N-(2-amino-2-carboxyethyl)-L-glutamate synthase: sbnA (KBP30_02745), sbnA (KBP30_11150).
L-Lysine <=> Cadaverine. L-Lysine <=> Cadaverine + CO2 (R00462, EC 4.1.1.18). Catalysed by lysine decarboxylase: desA (KBP30_25575).
IMP <=> Inosine. IMP + H2O <=> Inosine + Orthophosphate (R01126, EC 3.1.3.5). Catalysed by 5'-nucleotidase: KBP30_25290.
AMP <=> Adenosine. AMP + H2O <=> Adenosine + Orthophosphate (R00183, EC 3.1.3.5). Catalysed by 5'-nucleotidase: KBP30_25290.
Adenosine <=> Inosine. Adenosine + H2O <=> Inosine + Ammonia (R01560, EC 3.5.4.4). Catalysed by adenosine deaminase: KBP30_04260, KBP30_16530, KBP30_37145.
Thiamin monophosphate <=> Thiamine. Thiamin monophosphate + H2O <=> Thiamine + Orthophosphate (R02135, EC 3.1.3.100). Catalysed by ribosome biogenesis GTPase / thiamine phosphate phosphatase: rsgA (KBP30_10345), rsgA (KBP30_15150).
2-trans,6-trans-Farnesal <=> Farnesoic acid. 2-trans,6-trans-Farnesal + NAD+ + H2O <=> Farnesoic acid + NADH + H+ (R08146, EC 1.2.1.3). Catalysed by aldehyde dehydrogenase (NAD+): KBP30_16475, KBP30_18920, KBP30_27865, KBP30_31565, KBP30_37115.
Carbamoyl phosphate <=> N-Carbamoyl-L-aspartate. Carbamoyl phosphate + L-Aspartate <=> Orthophosphate + N-Carbamoyl-L-aspartate (R01397, EC 2.1.3.2). Catalysed by aspartate carbamoyltransferase catalytic subunit: KBP30_32895.
Orotate + 5-Phospho-alpha-D-ribose 1-diphosphate <=> Orotidine 5'-phosphate. Orotidine 5'-phosphate + Diphosphate <=> Orotate + 5-Phospho-alpha-D-ribose 1-diphosphate (R01870, EC 2.4.2.10). Catalysed by orotate phosphoribosyltransferase: pyrE (KBP30_22140).
Orotidine 5'-phosphate <=> UMP. Orotidine 5'-phosphate <=> UMP + CO2 (R00965, EC 4.1.1.23). Catalysed by orotidine-5'-phosphate decarboxylase: pyrF (KBP30_32925).
4-Imidazolone-5-propanoate <=> N-Formimino-L-glutamate. 4-Imidazolone-5-propanoate + H2O <=> N-Formimino-L-glutamate (R02288, EC 3.5.2.7). Catalysed by imidazolonepropionase: hutI (KBP30_24275).
(S)-Malate <=> Glyoxylate. (S)-Malate + CoA <=> Acetyl-CoA + H2O + Glyoxylate (R00472, EC 2.3.3.9). Catalysed by malate synthase: aceB (KBP30_09855).
(2S)-Lactyl-2-diphospho-5'-guanosine + 7,8-Didemethyl-8-hydroxy-5-deazariboflavin <=> Coenzyme F420-0. 7,8-Didemethyl-8-hydroxy-5-deazariboflavin + (2S)-Lactyl-2-diphospho-5'-guanosine <=> Coenzyme F420-0 + GMP (R09398, EC 2.7.8.28). Catalysed by LPPG:FO 2-phospho-L-lactate transferase: cofD (KBP30_24450).
(Gal)1 (GlcNAc)2 (S)1 <=> (Gal)1 (GlcNAc)1 (S)1. G13074 + H2O <=> G01391 + N-Acetyl-D-glucosamine (R07809, EC 3.2.1.52). Catalysed by hexosaminidase: KBP30_16720, KBP30_24870, KBP30_25555.
(Gal)1 (GlcNAc)2 (S)2 <=> (Gal)1 (GlcNAc)1 (S)1. G13073 + H2O <=> G01391 + N-Acetyl-D-glucosamine 6-sulfate (R07810, EC 3.2.1.52). Catalysed by hexosaminidase: KBP30_16720, KBP30_24870, KBP30_25555.
O-Demethyl-N-demethyl-staurosporine <=> 3'-Demethylstaurosporine (R11129). Catalysed by N-methyltransferase StaMA: KBP30_30330.
3,4-Dihydro-2-methylene-3-oxo-2H-1,4-benzoxazine-5-carboxylate <=> 3,4-Dihydro-7-hydroxy-2-methylene-3-oxo-2H-1,4-benzoxazine-5-carboxylate (R11363, EC 1.14.-.-). Catalysed by cytochrome P450 hydroxylase: KBP30_01190.
Very-long-chain acyl-CoA <=> Very-long-chain alpha-carboxyacyl-CoA. ATP + Very-long-chain acyl-CoA + HCO3- <=> ADP + Orthophosphate + Very-long-chain alpha-carboxyacyl-CoA (R13256, EC 6.4.1.-). Catalysed by acetyl-CoA/propionyl-CoA/long-chain acyl-CoA carboxylase, biotin carboxylase, biotin carboxyl carrier protein: KBP30_16430, KBP30_30385; propionyl-CoA/long-chain acyl-CoA carboxylase carboxyl transferase subunit: KBP30_16410; acyl-CoA carboxylase epsilon subunit: KBP30_16415.
Indoleglycerol phosphate <=> L-Tryptophan. L-Serine + Indoleglycerol phosphate <=> L-Tryptophan + D-Glyceraldehyde 3-phosphate + H2O (R02722, EC 4.2.1.20). Catalysed by tryptophan synthase alpha chain: trpA; tryptophan synthase beta chain: trpB; tryptophan synthase beta chain: KBP30_33640.
(2R)-3-Sulfolactate <=> 3-Sulfopyruvate. (2R)-3-Sulfolactate + NAD+ <=> 3-Sulfopyruvate + NADH + H+ (R07136, EC 1.1.1.37). Catalysed by malate dehydrogenase: KBP30_16920.
LysW-gamma-L-alpha-aminoadipyl 6-phosphate <=> LysW-gamma-L-alpha-aminoadipate 6-semialdehyde. LysW-gamma-L-alpha-aminoadipyl 6-phosphate + NADPH + H+ <=> LysW-gamma-L-alpha-aminoadipate 6-semialdehyde + NADP+ + Orthophosphate (R09777, EC 1.2.1.103). Catalysed by [amino group carrier protein]-6-phospho-L-2-aminoadipate/5-phospho-L-glutamate reductase: argC (KBP30_09685).
Homogentisate <=> 4-Maleylacetoacetate. Homogentisate + Oxygen <=> 4-Maleylacetoacetate (R02519, EC 1.13.11.5). Catalysed by homogentisate 1,2-dioxygenase: hmgA (KBP30_31525).
4-Fumarylacetoacetate <=> Acetoacetate + Fumarate. Acetoacetate + Fumarate <=> 4-Fumarylacetoacetate + H2O (R01364, EC 3.7.1.2). Catalysed by fumarylacetoacetase: fahA (KBP30_17875).
Propanoyl-CoA <=> Propenoyl-CoA. Propanoyl-CoA + Oxygen <=> Propenoyl-CoA + Hydrogen peroxide (R12356, EC 1.3.3.6). Catalysed by acyl-CoA oxidase: KBP30_00300, KBP30_41305.
3-Oxopropanoate <=> Acetyl-CoA. 3-Oxopropanoate + CoA + NAD+ <=> Acetyl-CoA + CO2 + NADH + H+ (R00705, EC 1.2.1.18, 1.2.1.27). Catalysed by malonate-semialdehyde dehydrogenase (acetylating) / methylmalonate-semialdehyde dehydrogenase: mmsA (KBP30_25895).
3-Oxopropanoate <=> Acetyl-CoA. 3-Oxopropanoate + CoA + NADP+ <=> Acetyl-CoA + CO2 + NADPH + H+ (R00706, EC 1.2.1.18). Catalysed by malonate-semialdehyde dehydrogenase (acetylating) / methylmalonate-semialdehyde dehydrogenase: mmsA.
O-Phospho-L-homoserine <=> L-Threonine. O-Phospho-L-homoserine + H2O <=> L-Threonine + Orthophosphate (R01466, EC 4.2.3.1). Catalysed by threonine synthase: thrC (KBP30_14200), thrC (KBP30_22620).
LysW-L-glutamyl 5-phosphate <=> LysW-L-glutamate 5-semialdehyde. LysW-L-glutamyl 5-phosphate + NADPH + H+ <=> LysW-L-glutamate 5-semialdehyde + NADP+ + Orthophosphate (R10931, EC 1.2.1.106). Catalysed by [amino group carrier protein]-6-phospho-L-2-aminoadipate/5-phospho-L-glutamate reductase: argC.
Acetoacetate <=> (R)-3-Hydroxybutanoate. (R)-3-Hydroxybutanoate + NAD+ <=> Acetoacetate + NADH + H+ (R01361, EC 1.1.1.30). Catalysed by 3-hydroxybutyrate dehydrogenase: KBP30_35365.
GTP <=> (8S)-3',8-Cyclo-7,8-dihydroguanosine 5'-triphosphate. GTP + S-Adenosyl-L-methionine + Reduced acceptor <=> (8S)-3',8-Cyclo-7,8-dihydroguanosine 5'-triphosphate + 5'-Deoxyadenosine + L-Methionine + Acceptor (R09394, EC 4.1.99.22). Catalysed by GTP 3',8-cyclase: moaA (KBP30_30985).
(8S)-3',8-Cyclo-7,8-dihydroguanosine 5'-triphosphate <=> Precursor Z. (8S)-3',8-Cyclo-7,8-dihydroguanosine 5'-triphosphate + H2O <=> Precursor Z + Diphosphate (R11372, EC 4.6.1.17). Catalysed by cyclic pyranopterin monophosphate synthase: moaC (KBP30_23695).
Sarcosine <=> Glycine. Sarcosine + H2O + Oxygen <=> Glycine + Formaldehyde + Hydrogen peroxide (R00610, EC 1.5.3.1). Catalysed by sarcosine oxidase: solA (KBP30_33310).
3-Aminopropanal <=> beta-Alanine. 3-Aminopropanal + NAD+ + H2O <=> beta-Alanine + NADH + H+ (R00904, EC 1.2.1.3). Catalysed by aldehyde dehydrogenase (NAD+): KBP30_16475, KBP30_18920, KBP30_27865, KBP30_31565, KBP30_37115.
8-Amino-7-(carboxyamino)nonanoate <=> Dethiobiotin. 8-Amino-7-(carboxyamino)nonanoate + ATP <=> Dethiobiotin + ADP + Orthophosphate (R12934, EC 6.3.3.3). Catalysed by dethiobiotin synthetase: bioD.
D-Glucose 1-phosphate <=> dTDP-glucose. dTTP + D-Glucose 1-phosphate <=> Diphosphate + dTDP-glucose (R02328, EC 2.7.7.24). Catalysed by glucose-1-phosphate thymidylyltransferase: KBP30_02850.
D-Glucose 1-phosphate <=> CDP-glucose. CTP + D-Glucose 1-phosphate <=> Diphosphate + CDP-glucose (R00956, EC 2.7.7.33). Catalysed by glucose-1-phosphate cytidylyltransferase: KBP30_35915.
1D-myo-Inositol 3-phosphate <=> myo-Inositol. 1D-myo-Inositol 3-phosphate + H2O <=> myo-Inositol + Orthophosphate (R01187, EC 3.1.3.25). Catalysed by myo-inositol-1(or 4)-monophosphatase: KBP30_01120, KBP30_02940, KBP30_11660.
N4-Acetylaminobutanal <=> 4-Acetamidobutanoate. N4-Acetylaminobutanal + NAD+ + H2O <=> 4-Acetamidobutanoate + NADH + H+ (R05050, EC 1.2.1.3). Catalysed by aldehyde dehydrogenase (NAD+): KBP30_16475, KBP30_18920, KBP30_27865, KBP30_31565, KBP30_37115.
(R)-2-Methylmalate <=> 2-Methylmaleate. (R)-2-Methylmalate <=> 2-Methylmaleate + H2O (R03896, EC 4.2.1.35). Catalysed by 3-isopropylmalate/(R)-2-methylmalate dehydratase large subunit: leuC; 3-isopropylmalate/(R)-2-methylmalate dehydratase small subunit: leuD.
2-Methylmaleate <=> D-erythro-3-Methylmalate. 2-Methylmaleate + H2O <=> D-erythro-3-Methylmalate (R03898, EC 4.2.1.35). Catalysed by 3-isopropylmalate/(R)-2-methylmalate dehydratase large subunit: leuC; 3-isopropylmalate/(R)-2-methylmalate dehydratase small subunit: leuD.
2-Oxo-2,3-dihydrofuran-5-acetate <=> 3-Oxoadipate. 2-Oxo-2,3-dihydrofuran-5-acetate + H2O <=> 3-Oxoadipate (R02991, EC 3.1.1.24). Catalysed by 3-oxoadipate enol-lactonase / 4-carboxymuconolactone decarboxylase: pcaD (KBP30_07825), pcaC (KBP30_08850).
1-Acyl-sn-glycerol 3-phosphate <=> Phosphatidate. Phosphatidate + CoA <=> 1-Acyl-sn-glycerol 3-phosphate + Acyl-CoA (R02241, EC 2.3.1.51). Catalysed by 1-acyl-sn-glycerol-3-phosphate acyltransferase: KBP30_29100, KBP30_31305, KBP30_32430, KBP30_34290.
2,5-Dioxopentanoate <=> 2-Oxoglutarate. 2,5-Dioxopentanoate + NADP+ + H2O <=> 2-Oxoglutarate + NADPH + H+ (R00264, EC 1.2.1.3). Catalysed by aldehyde dehydrogenase (NAD+): KBP30_16475, KBP30_18920, KBP30_27865, KBP30_31565, KBP30_37115.
GMP <=> Guanosine. GMP + H2O <=> Guanosine + Orthophosphate (R01227, EC 3.1.3.5). Catalysed by 5'-nucleotidase: KBP30_25290.
1,6-Anhydro-N-acetyl-beta-muramate <=> N-Acetylmuramic acid 6-phosphate. ATP + 1,6-Anhydro-N-acetyl-beta-muramate + H2O <=> ADP + N-Acetylmuramic acid 6-phosphate (R12755, EC 2.7.1.170). Catalysed by anhydro-N-acetylmuramic acid kinase: KBP30_38410.
Pectin <=> Pectate. Pectin + n H2O <=> n Methanol + Pectate (R02362, EC 3.1.1.11). Catalysed by pectinesterase: KBP30_19575, KBP30_30665.
L-Arogenate <=> L-Phenylalanine. L-Arogenate <=> L-Phenylalanine + H2O + CO2 (R00691, EC 4.2.1.51). Catalysed by prephenate dehydratase: pheA.
L-Glutamate 5-semialdehyde <=> L-Glutamate. L-Glutamate 5-semialdehyde + NADP+ + H2O <=> L-Glutamate + NADPH + H+ (R13148, EC 1.2.1.88). Catalysed by 1-pyrroline-5-carboxylate dehydrogenase: pruA (KBP30_13335).
L-Ornithine <=> Putrescine. L-Ornithine <=> Putrescine + CO2 (R00670, EC 4.1.1.17). Catalysed by ornithine decarboxylase: KBP30_11165.
Nitrite <=> Ammonia. Ammonia + 3 NAD+ + 2 H2O <=> Nitrite + 3 NADH + 3 H+ (R00787, EC 1.7.1.15). Catalysed by nitrite reductase (NADH) small subunit: nirD (KBP30_27145).
Starch <=> D-Glucose 1-phosphate. Starch + Orthophosphate <=> Amylose + D-Glucose 1-phosphate (R02111, EC 2.4.1.1). Catalysed by 4-alpha-glucanotransferase: malQ (KBP30_02905), malQ (KBP30_26255).
D-Glucose 1-phosphate <=> D-Glucose 6-phosphate (R08639, EC 5.4.2.2). Catalysed by phosphoglucomutase: pgm.
Hexadecanoic acid <=> Palmitoyl-CoA. ATP + Hexadecanoic acid + CoA <=> AMP + Palmitoyl-CoA + Diphosphate (R01280, EC 6.2.1.3). Catalysed by long-chain-fatty-acid---CoA ligase: KBP30_37470.
Ubiquinone + NADH + H+ => Ubiquinol + NAD+. Ubiquinone + NADH + H+ + 4 H+ <=> Ubiquinol + NAD+ + 4 H+ (R11945, EC 7.1.1.2). Catalysed by NADH-quinone oxidoreductase subunit E: nuoE (KBP30_17970); NADH-quinone oxidoreductase subunit F: nuoF (KBP30_17965); NADH-quinone oxidoreductase subunit J: KBP30_17945; NADH-quinone oxidoreductase subunit K: nuoK (KBP30_17750), nuoK (KBP30_17940); NADH-quinone oxidoreductase subunit N: KBP30_17735.
D-Ribose 5-phosphate + D-Glyceraldehyde 3-phosphate + L-Glutamine <=> Pyridoxal phosphate. D-Ribose 5-phosphate + D-Glyceraldehyde 3-phosphate + L-Glutamine <=> Pyridoxal phosphate + L-Glutamate + 3 H2O + Orthophosphate (R10089, EC 4.3.3.6). Catalysed by pyridoxal 5'-phosphate synthase pdxS subunit: pdxS (KBP30_32710); pyridoxal 5'-phosphate synthase pdxT subunit: pdxT (KBP30_32715).
2-Oxoadipate <=> Glutaryl-CoA. 2-Oxoadipate + CoA + NAD+ <=> Glutaryl-CoA + CO2 + NADH + H+ (R01933, EC 1.2.1.-). Catalysed by dihydrolipoyl dehydrogenase: lpdA.
Malonyl-[acyl-carrier protein] + Hexadecanoyl-[acp] <=> 3-Oxostearoyl-[acp]. Hexadecanoyl-[acp] + Malonyl-[acyl-carrier protein] <=> 3-Oxostearoyl-[acp] + Acyl-carrier protein + CO2 (R07762, EC 2.3.1.179). Catalysed by 3-oxoacyl-[acyl-carrier-protein] synthase II: KBP30_21280.
3-Oxostearoyl-[acp] <=> (3R)-3-Hydroxyoctadecanoyl-[acyl-carrier protein]. 3-Oxostearoyl-[acp] + NADPH + H+ <=> (3R)-3-Hydroxyoctadecanoyl-[acyl-carrier protein] + NADP+ (R07763, EC 1.1.1.100). Catalysed by 3-oxoacyl-[acyl-carrier protein] reductase: fabG.
Octanoic acid <=> [Lipoyl-carrier protein E2]-N6-octanoyl-L-lysine. ATP + Octanoic acid + Lipoyl-carrier protein E2 <=> [Lipoyl-carrier protein E2]-N6-octanoyl-L-lysine + AMP + Diphosphate (R12429, EC 6.3.1.20). Catalysed by lipoate---protein ligase: KBP30_08690.
Retinol <=> Retinal. Retinol + NAD+ <=> Retinal + NADH + H+ (R02124, EC 1.1.1.1). Catalysed by alcohol dehydrogenase: KBP30_05365; S-(hydroxymethyl)glutathione dehydrogenase / alcohol dehydrogenase: KBP30_27970, KBP30_31570; alcohol dehydrogenase, propanol-preferring: KBP30_09205.
CoA <=> Acyl-carrier protein. CoA + Apo-[acyl-carrier protein] <=> Adenosine 3',5'-bisphosphate + Acyl-carrier protein (R01625, EC 2.7.8.7). Catalysed by holo-[acyl-carrier protein] synthase: KBP30_09290; enterobactin synthetase component D / holo-[acyl-carrier protein] synthase: KBP30_38715.
Acetoacetyl-CoA <=> Acetoacetate. Succinyl-CoA + Acetoacetate <=> Succinate + Acetoacetyl-CoA (R00410, EC 2.8.3.5). Catalysed by 3-oxoacid CoA-transferase subunit A: KBP30_07795; 3-oxoacid CoA-transferase subunit B: KBP30_07800.
Acetoacetyl-CoA <=> Acetoacetate. ATP + Acetoacetate + CoA <=> AMP + Diphosphate + Acetoacetyl-CoA (R01357, EC 6.2.1.16). Catalysed by acetoacetyl-CoA synthetase: KBP30_09265, KBP30_33405.
Acetoacetyl-CoA <=> (S)-3-Hydroxybutanoyl-CoA. (S)-3-Hydroxybutanoyl-CoA + NADP+ <=> Acetoacetyl-CoA + NADPH + H+ (R01976, EC 1.1.1.157). Catalysed by 3-hydroxybutyryl-CoA dehydrogenase: KBP30_08545, KBP30_14045, KBP30_21400, KBP30_32225.
(S)-3-Hydroxybutanoyl-CoA <=> (R)-3-Hydroxybutanoyl-CoA (R03276, EC 5.1.2.3). Catalysed by 3-hydroxyacyl-CoA dehydrogenase / enoyl-CoA hydratase / 3-hydroxybutyryl-CoA epimerase: KBP30_07695.
Butanoyl-CoA <=> Crotonoyl-CoA. Butanoyl-CoA + NADP+ <=> Crotonoyl-CoA + NADPH + H+ (R09738, EC 1.3.1.86). Catalysed by crotonyl-CoA reductase: ccrA (KBP30_01650), ccrA (KBP30_08555).
3-Oxopropanoate <=> beta-Alanine. beta-Alanine + 2-Oxoglutarate <=> 3-Oxopropanoate + L-Glutamate (R00908, EC 2.6.1.19, 2.6.1.55). Catalysed by 4-aminobutyrate aminotransferase: KBP30_08785; 4-aminobutyrate aminotransferase / (S)-3-amino-2-methylpropionate transaminase / 5-aminovalerate transaminase: gabT; taurine---2-oxoglutarate transaminase: KBP30_22250.
Propanoyl-CoA <=> Propanoyl phosphate. Propanoyl-CoA + Orthophosphate <=> Propanoyl phosphate + CoA (R00921, EC 2.3.1.8). Catalysed by phosphate acetyltransferase: pta.
Propanoyl-CoA <=> 2-Methylacetoacetyl-CoA. Propanoyl-CoA + Acetyl-CoA <=> CoA + 2-Methylacetoacetyl-CoA (R00927, EC 2.3.1.16). Catalysed by acetyl-CoA acyltransferase: KBP30_11020.
Propanoyl-CoA <=> Enzyme N6-(S-propyldihydrolipoyl)lysine. Propanoyl-CoA + Enzyme N6-(dihydrolipoyl)lysine <=> CoA + Enzyme N6-(S-propyldihydrolipoyl)lysine (R10998, EC 2.3.1.168). Catalysed by 2-oxoisovalerate dehydrogenase E2 component (dihydrolipoyl transacylase): KBP30_21425, KBP30_21485.
2,5-Dichloro-4-oxohex-2-enedioate <=> 2,5-Dichloro-carboxymethylenebut-2-en-4-olide. 2,5-Dichloro-carboxymethylenebut-2-en-4-olide + H2O <=> 2,5-Dichloro-4-oxohex-2-enedioate (R06835, EC 3.1.1.45). Catalysed by carboxymethylenebutenolidase: KBP30_37670.
Fumarate <=> L-Aspartate. L-Aspartate <=> Fumarate + Ammonia (R00490, EC 4.3.1.1). Catalysed by aspartate ammonia-lyase: aspA (KBP30_36485).
L-Glutamate <=> L-Glutamine. L-Glutamine + H2O <=> L-Glutamate + Ammonia (R00256, EC 3.5.1.2, 6.3.5.5). Catalysed by glutaminase: KBP30_36490; carbamoyl-phosphate synthase large subunit: carB; carbamoyl-phosphate synthase small subunit: carA; phosphoribosylformylglycinamidine synthase subunit PurQ / glutaminase: purQ.
2-Oxoglutarate <=> L-Glutamate. 2 L-Glutamate + NADP+ <=> L-Glutamine + 2-Oxoglutarate + NADPH + H+ (R00114, EC 1.4.1.13). Catalysed by glutamate synthase (NADPH) large chain: gltB; glutamate synthase (NADPH) small chain: KBP30_29620, KBP30_29940.
L-Glutamate <=> (S)-1-Pyrroline-5-carboxylate. (S)-1-Pyrroline-5-carboxylate + NAD+ + 2 H2O <=> L-Glutamate + NADH + H+ (R00707, EC 1.2.1.88). Catalysed by 1-pyrroline-5-carboxylate dehydrogenase: pruA.
2-Oxoglutarate <=> L-Glutamate. L-Glutamate + NAD+ + H2O <=> 2-Oxoglutarate + Ammonia + NADH + H+ (R00243, EC 1.4.1.2, 1.4.1.3). Catalysed by glutamate dehydrogenase (NAD(P)+): KBP30_09670; glutamate dehydrogenase: KBP30_24640.
Glycine + 2-Oxoglutarate <=> Glyoxylate + L-Glutamate. Glycine + H2O + Oxygen <=> Glyoxylate + Ammonia + Hydrogen peroxide (R00366, EC 1.4.3.3). Catalysed by D-amino-acid oxidase: KBP30_07660.
Glyoxylate <=> 2-Hydroxy-3-oxopropanoate. 2 Glyoxylate <=> 2-Hydroxy-3-oxopropanoate + CO2 (R00013, EC 4.1.1.47). Catalysed by tartronate-semialdehyde synthase: gcl (KBP30_10175).
(4R)-4-Hydroxy-2-oxoglutarate <=> L-erythro-4-Hydroxyglutamate. L-erythro-4-Hydroxyglutamate + 2-Oxoglutarate <=> (4R)-4-Hydroxy-2-oxoglutarate + L-Glutamate (R05052, EC 2.6.1.1). Catalysed by aspartate aminotransferase: KBP30_09645, KBP30_17615.
L-erythro-4-Hydroxyglutamate <=> L-1-Pyrroline-3-hydroxy-5-carboxylate. L-1-Pyrroline-3-hydroxy-5-carboxylate + NAD+ + 2 H2O <=> L-erythro-4-Hydroxyglutamate + NADH + H+ (R04444, EC 1.2.1.88). Catalysed by 1-pyrroline-5-carboxylate dehydrogenase: pruA.
L-erythro-4-Hydroxyglutamate <=> L-1-Pyrroline-3-hydroxy-5-carboxylate. L-1-Pyrroline-3-hydroxy-5-carboxylate + NADP+ + 2 H2O <=> L-erythro-4-Hydroxyglutamate + NADPH + H+ (R04445, EC 1.2.1.88). Catalysed by 1-pyrroline-5-carboxylate dehydrogenase: pruA.
L-erythro-4-Hydroxyglutamate <=> L-4-Hydroxyglutamate semialdehyde. L-erythro-4-Hydroxyglutamate + NADH + H+ <=> L-4-Hydroxyglutamate semialdehyde + NAD+ + H2O (R05051, EC 1.2.1.88). Catalysed by 1-pyrroline-5-carboxylate dehydrogenase: pruA.
L-Threonine <=> L-2-Amino-3-oxobutanoic acid. L-Threonine + NAD+ <=> L-2-Amino-3-oxobutanoic acid + NADH + H+ (R01465, EC 1.1.1.103). Catalysed by threonine 3-dehydrogenase: tdh (KBP30_07425).
